rsol (cdanielmachado/carveme): Glycolysis
Organism: an organism or community that the file does not name
3 reactions and 4 genes.
The model file names no subsystems; reactions are grouped by the subsystem or pathway that their identifiers have in BiGG, VMH, KEGG or MetaCyc, so a group may be only a fragment of its pathway.

1. Dehydrogluconokinase (2DHGLCK), EC 2.7.1.13
   ATP + 2 H+ + 2-Dehydro-D-gluconate => ADP + 6-Phospho-2-dehydro-D-gluconate  (cytosol)
   Genes: WP_011004470.1

2. Phosphogluconate 2 dehydrogenase (PGLCNDH), EC 1.1.1.43
   Nicotinamide adenine dinucleotide phosphate - reduced + 6-Phospho-2-dehydro-D-gluconate <=> 6-Phospho-D-gluconate + 2 H+ + Nicotinamide adenine dinucleotide phosphate  (cytosol)
   Genes: WP_011004238.1

3. GADktpp, EC 1.1.99.3
   Flavin adenine dinucleotide oxidized [cytosol] + D-Gluconate [periplasm] <=> Flavin adenine dinucleotide reduced [cytosol] + 2-Dehydro-D-gluconate [periplasm]
   Genes: WP_011000726.1 and WP_011004201.1

Genes: WP_011004470.1, WP_011000726.1, WP_011004201.1, WP_011004238.1